Path2Models BMID000000142437: Pyrimidine metabolism
Organism: Chlamydia trachomatis serovar G (strain G/11222)
45 reactions and 36 genes.
The model assigns no subsystems; reactions are grouped by the KEGG pathway of their KEGG reaction, so a group may be only a fragment of its pathway. Arrows are two-way because the pipeline did not curate directions.

1. ATP:UMP phosphotransferase, EC 2.7.4.14, 2.7.4.22, 2.7.4.25, 2.7.4.4
   UDP + ADP <=> ATP + UMP(2-)  (intracellular)
   Genes: G11222_03600 or G11222_02365 or MetaCyc_GJU4_479_MONOMER or MetaCyc_GJU4_717_MONOMER

2. Uridine 5'-monophosphate phosphohydrolase, EC 3.1.3.1, 3.1.3.2, 3.1.3.25, 3.1.3.31, 3.1.3.5, 3.1.4.16
   H2O + UMP(2-) <=> uridine + phosphate  (intracellular)
   Genes: G11222_01115

3. GTP:uridine 5'-phosphotransferase, EC 2.7.1.48
   H(+) + uridine + GTP <=> H(+) + GDP(2-) + UMP(2-)  (intracellular)

4. GTP:cytidine 5'-phosphotransferase, EC 2.7.1.-, 2.7.1.48
   H(+) + cytidine + GTP <=> H(+) + GDP(2-) + CMP  (intracellular)

5. Uridine triphosphate pyrophosphohydrolase, EC 3.1.3.31, 3.1.4.1, 3.6.1.19, 3.6.1.23, 3.6.1.8, 3.6.1.9
   H(+) + diphosphate(3-) + UMP(2-) <=> UTP (3-) + H2O  (intracellular)
   Genes: G11222_03200

6. UTP:RNA uridylyltransferase, EC 2.7.7.48, 2.7.7.52, 2.7.7.6
   diphosphate(3-) + A 3'-phosphopolynucleotide <=> UTP (3-) + A 3'-phosphopolynucleotide  (intracellular)
   Genes: G11222_01605 or G11222_01610 or G11222_02675

7. polyribonucleotide:phosphate uridylyltransferase, EC 2.7.7.8
   UDP + A 3'-phosphopolynucleotide <=> A 3'-phosphopolynucleotide + phosphate  (intracellular)
   Genes: G11222_04510

8. CTP:RNA cytidylyltransferase (DNA-directed), EC 2.7.7.48, 2.7.7.6
   A 3'-phosphopolynucleotide + CTP(3-) <=> diphosphate(3-) + A 3'-phosphopolynucleotide  (intracellular)
   Genes: G11222_01605 or G11222_01610 or G11222_02675

9. polyribonucleotide:phosphate cytidylyltransferase, EC 2.7.7.8
   CDP + A 3'-phosphopolynucleotide <=> A 3'-phosphopolynucleotide + phosphate  (intracellular)
   Genes: G11222_04510

10. Deoxycytidine triphosphate:DNA deoxynucleotidyltransferase (DNA-directed), EC 2.7.7.7
   diphosphate(3-) + DNA <=> dCTP(3-) + DNA  (intracellular)
   Genes: G11222_00250 or G11222_00395 or G11222_00960 or G11222_01340 or G11222_01720 or G11222_02595 or G11222_02820 or G11222_02865

11. ATP:dCDP phosphotransferase, EC 2.7.4.6
   H(+) + ATP + dCDP <=> dCTP(3-) + ADP  (intracellular)
   Genes: G11222_02640 or MetaCyc_GJU4_531_MONOMER

12. dCTP aminohydrolase, EC 3.5.4.13, 3.5.4.14
   H(+) + H2O + dCTP(3-) <=> NH4(+) + dUTP(3-)  (intracellular)
   Genes: G11222_00205 or MetaCyc_GJU4_41_MONOMER

13. dUTP nucleotidohydrolase, EC 3.6.1.19, 3.6.1.23
   H2O + dUTP(3-) <=> H(+) + diphosphate(3-) + dUMP  (intracellular)
   Genes: G11222_01500 or G11222_03200 or MetaCyc_GJU4_306_MONOMER

14. ATP:dUMP phosphotransferase, EC 2.7.4.14, 2.7.4.22, 2.7.4.25, 2.7.4.4, 2.7.4.9, 2.7.4.-
   dUDP + ADP <=> dUMP + ATP  (intracellular)
   Genes: G11222_00965

15. 5,10-Methylenetetrahydrofolate:dUMP C-methyltransferase, EC 2.1.1.45
   (6R)-5,10-methylenetetrahydrofolate + dUMP <=> dTMP + dihydrofolate(2-)  (intracellular)
   Genes: MetaCyc_GJU4_645_MONOMER

16. ATP:dTMP phosphotransferase, EC 2.7.4.12, 2.7.4.9
   dTDP + ADP <=> dTMP + ATP  (intracellular)
   Genes: G11222_00965 or MetaCyc_GJU4_197_MONOMER

17. Thymidylate 5'-phosphohydrolase, EC 3.1.3.35, 3.1.3.5
   H2O + dTMP <=> thymidine + phosphate  (intracellular)
   Genes: G11222_01115

18. ATP:thymidine 5'-phosphotransferase, EC 2.7.1.21
   H(+) + dTMP + ADP <=> ATP + thymidine  (intracellular)

19. thymidine:phosphate deoxy-alpha-D-ribosyltransferase, EC 2.4.2.2, 2.4.2.4
   thymidine + phosphate <=> thymine + 2-deoxy-alpha-D-ribose 1-phosphate(2-)  (intracellular)

20. deoxythymidine triphosphate:DNA deoxynucleotidyltransferase (DNA-directed), EC 2.7.7.7
   diphosphate(3-) + DNA <=> dTTP(3-) + DNA  (intracellular)
   Genes: G11222_00250 or G11222_00395 or G11222_00960 or G11222_01340 or G11222_01720 or G11222_02595 or G11222_02820 or G11222_02865

21. ATP:dTDP phosphotransferase, EC 2.7.4.6
   H(+) + dTDP + ATP <=> dTTP(3-) + ADP  (intracellular)
   Genes: G11222_02640 or MetaCyc_GJU4_531_MONOMER

22. UMP:diphosphate phospho-alpha-D-ribosyltransferase, EC 2.4.2.9
   uracil + 5-phosphoribosyl diphosphate <=> diphosphate(3-) + UMP(2-)  (intracellular)

23. ATP:uridine 5'-phosphotransferase, EC 2.7.1.48
   H(+) + ADP + UMP(2-) <=> uridine + ATP  (intracellular)

24. Uridine:phosphate alpha-D-ribosyltransferase, EC 2.4.2.2, 2.4.2.3
   uridine + phosphate <=> uracil + alpha-D-ribose 1-phosphate(2-)  (intracellular)

25. Cytosine aminohydrolase, EC 3.5.4.1
   H(+) + H2O + cytosine <=> NH4(+) + uracil  (intracellular)
   Genes: MetaCyc_GJU4_899_MONOMER

26. CTP aminohydrolase, EC 3.5.4.13
   H(+) + H2O + CTP(3-) <=> UTP (3-) + NH4(+)  (intracellular)
   Genes: G11222_00205

27. UTP:ammonia ligase (ADP-forming), EC 6.3.4.2
   2 H(+) + CTP(3-) + ADP + phosphate <=> UTP (3-) + NH4(+) + ATP  (intracellular)
   Genes: G11222_00940

28. Cytidine aminohydrolase, EC 3.5.4.5
   H(+) + H2O + cytidine <=> NH4(+) + uridine  (intracellular)

29. ATP:UDP phosphotransferase, EC 2.7.4.6
   H(+) + UDP + ATP <=> UTP (3-) + ADP  (intracellular)
   Genes: G11222_02640 or MetaCyc_GJU4_531_MONOMER

30. UTP:L-glutamine amido-ligase (ADP-forming), EC 6.3.4.2
   2 H(+) + CTP(3-) + ADP + L-glutamate + phosphate <=> UTP (3-) + H2O + ATP + L-glutamine zwitterion  (intracellular)
   Genes: G11222_00940 or MetaCyc_GJU4_192_MONOMER

31. UTP phosphohydrolase, EC 3.1.3.31, 3.1.3.8, 3.6.1.15, 3.6.1.28, 3.6.1.3, 3.6.1.39, 3.6.1.5, 3.6.1.6, 3.6.1.9, 3.6.3.44, 3.6.4.1, 3.6.4.12, 3.6.4.13, 3.6.4.2, 3.6.4.8, 3.6.4.9
   H(+) + H(+) + UDP + phosphate <=> UTP (3-) + H2O  (intracellular)

32. UDP phosphohydrolase, EC 3.1.3.31, 3.6.1.15, 3.6.1.22, 3.6.1.42, 3.6.1.5, 3.6.1.6, 3.6.1.9, 3.6.4.9
   UDP + H2O <=> H(+) + UMP(2-) + phosphate  (intracellular)

33. ATP:dUDP phosphotransferase, EC 2.7.4.6
   H(+) + ATP + dUDP <=> dUTP(3-) + ADP  (intracellular)
   Genes: G11222_02640 or MetaCyc_GJU4_531_MONOMER

34. Cytidine-5'-monophosphate phosphohydrolase, EC 3.1.3.1, 3.1.3.2, 3.1.3.5
   H2O + CMP <=> cytidine + phosphate  (intracellular)
   Genes: G11222_01115

35. ATP:cytidine 5'-phosphotransferase, EC 2.7.1.-, 2.7.1.48, 2.7.1.76
   H(+) + CMP + ADP <=> ATP + cytidine  (intracellular)

36. 2'-Deoxyuridine 5'-diphosphate:oxidized-thioredoxin 2'-oxidoreductase, EC 1.17.4.1
   thioredoxin + UDP <=> thioredoxin disulfide + H2O + dUDP  (intracellular)
   Genes: G11222_04425 or G11222_04430 or MetaCyc_GJU4_880_MONOMER or MetaCyc_GJU4_881_MONOMER

37. NADPH:oxidized-thioredoxin oxidoreductase, EC 1.6.4.5, 1.8.1.9
   H(+) + thioredoxin disulfide + NADPH <=> thioredoxin + NADP(+)  (intracellular)
   Genes: G11222_00515 or MetaCyc_GJU4_103_MONOMER

38. 2'-Deoxycytidine diphosphate:oxidized-thioredoxin 2'-oxidoreductase, EC 1.17.4.1
   thioredoxin + CDP <=> thioredoxin disulfide + H2O + dCDP  (intracellular)
   Genes: G11222_04425 or G11222_04430 or MetaCyc_GJU4_880_MONOMER or MetaCyc_GJU4_881_MONOMER

39. ATP:dCMP phosphotransferase, EC 2.7.4.14, 2.7.4.25, 2.7.4.-
   dCDP + ADP <=> dCMP(2-) + ATP  (intracellular)
   Genes: G11222_02365 or MetaCyc_GJU4_479_MONOMER

40. 2'-Deoxycytidine 5'-monophosphate phosphohydrolase, EC 3.1.3.-, 3.1.3.5
   H2O + dCMP(2-) <=> 2'-deoxycytidine + phosphate  (intracellular)
   Genes: G11222_01115

41. dCDP nucleotidohydrolase, EC 3.6.1.12, 3.6.1.15, 3.6.1.19, 3.6.1.6, 3.6.1.9
   H2O + dCDP <=> H(+) + dCMP(2-) + phosphate  (intracellular)
   Genes: G11222_02365

42. ATP:CDP phosphotransferase, EC 2.7.4.3, 2.7.4.6
   H(+) + CDP + ATP <=> CTP(3-) + ADP  (intracellular)
   Genes: G11222_02640 or MetaCyc_GJU4_531_MONOMER

43. CTP phosphohydrolase, EC 3.1.3.2, 3.1.3.8, 3.1.4.16, 3.1.4.37, 3.6.1.15, 3.6.1.28, 3.6.1.3, 3.6.1.5, 3.6.1.6, 3.6.1.9, 3.6.3.44, 3.6.4.1, 3.6.4.12, 3.6.4.13, 3.6.4.2, 3.6.4.8, 3.6.4.9
   H2O + CTP(3-) <=> H(+) + CDP + phosphate  (intracellular)

44. ATP:CMP phosphotransferase, EC 2.7.4.14, 2.7.4.25, 2.7.4.3
   CDP + ADP <=> ATP + CMP  (intracellular)
   Genes: G11222_02365 or MetaCyc_GJU4_479_MONOMER

45. CDP phosphohydrolase, EC 3.1.3.2, 3.1.3.31, 3.1.4.16, 3.1.4.37, 3.6.1.15, 3.6.1.5, 3.6.1.6, 3.6.1.9, 3.6.4.9
   H2O + CDP <=> H(+) + CMP + phosphate  (intracellular)